Methionine and cysteine metabolism in Escherichia coli P0299917 1
Subsystem of AGORA2 Escherichia coli P0299917 1, a genome-scale metabolic model of Escherichia coli P0299917 1, version 2.01. It holds 20 reactions and 22 genes.

reaction | equation | compartment | EC | gene rule | PMID
5MTHCYST: Methyltransferase | 5 Methyltetrahydropteroyltri L glutamate + S-Adenosyl-L-homocysteine + H+ <-> S-Adenosyl-L-methionine + Tetrahydropteroyltri L glutamate | cytosol | 2.1.1.- | ECP02999171_RS24260 | -
AHCYSNS_r: S-adenosylhomocysteine nucleosidase reversible | S-Adenosyl-L-homocysteine + H2O <-> Adenine + S-Ribosyl-L-homocysteine | cytosol | 3.2.2.9 | ECP02999171_RS01605 and ECP02999171_RS01605 | -
RHCCE: S-ribosylhomocysteine cleavage enzyme | S-Ribosyl-L-homocysteine -> 4,5-dihydroxy-2,3-pentanedione + L-homocysteine | cytosol | 4.4.1.21 | ECP02999171_RS17225 | -
CYSTS: Cystathionine Beta-Synthase | L-homocysteine + L-serine -> L-cystathionine + H2O | cytosol | 4.2.1.22 | 1116047.3.3111_5.peg or 1116047.3.3117_5.peg | -
CYSTL: cystathionine b-lyase | L-cystathionine + H2O -> L-homocysteine + Ammonium + Pyruvate | cytosol | 4.4.1.8 | 1116047.3.3798_18.peg | -
METS: Methionine Synthase | 5-Methyltetrahydrofolate + L-homocysteine -> H+ + L-methionine + 5,6,7,8-Tetrahydrofolate | cytosol | 2.1.1.13 | 1116047.3.5000.peg | -
METAT: Methionine Adenosyltransferase | ATP + H2O + L-methionine -> S-Adenosyl-L-methionine + phosphate + Diphosphate | cytosol | 2.5.1.6 | ECP02999171_RS18630 | -
METSOXR1r: L-methionine-S-oxide reductase, reversible | L-Methionine Sulfoxide + Reduced thioredoxin <-> H2O + L-methionine + Oxidized thioredoxin | cytosol | 1.8.4.13, 1.8.4.14 | ECP02999171_RS26180 | -
CYSS3r: cysteine synthase (Thiosulfate) | O-Acetyl-L-serine + Reduced thioredoxin + thiosulfate(2-) <-> Acetate + L-cysteine + H+ + Sulfite + Oxidized thioredoxin | cytosol | 2.5.1.47 | ECP02999171_RS15650 | -
CYSDS: Cysteine Desulfhydrase | L-cysteine + H2O -> Hydrogen sulfide + Ammonium + Pyruvate | cytosol | 4.4.1.1 | ECP02999171_RS19045 | -
CYSS: cysteine synthase | O-Acetyl-L-serine + Hydrogen sulfide -> Acetate + L-cysteine + H+ | cytosol | 2.5.1.47 | 1116047.3.3111_5.peg or 1116047.3.3117_5.peg | -
METB1: O-Acetyl-L-homoserine succinate-lyase (adding cysteine) | O-Acetyl-L-homoserine + L-cysteine -> Acetate + L-cystathionine + H+ | cytosol | 2.5.1.48 | 1116047.3.4958.peg | -
SHSL1r: O-succinylhomoserine lyase reversible | L-cysteine + O-Succinyl-L-homoserine <-> L-cystathionine + H+ + Succinate | cytosol | 4.2.99.9 | ECP02999171_RS24900 | -
SHSL4r: O-succinylhomoserine lyase (elimination), reversible | H2O + O-Succinyl-L-homoserine <-> 2-Oxobutanoate + H+ + Ammonium + Succinate | cytosol | 4.2.99.9 | ECP02999171_RS24900 | -
MTHPTGHM: 5 methyltetrahydropteroyltriglutamate homocysteine S methyltransferase | 5 Methyltetrahydropteroyltri L glutamate + L-homocysteine -> L-methionine + Tetrahydropteroyltri L glutamate | cytosol | 2.1.1.14 | 1116047.3.4837_18.peg | -
HSST: homoserine O-succinyltransferase | L-homoserine + Succinyl-CoA -> CoA + O-Succinyl-L-homoserine | cytosol | 2.3.1.46 | 1116047.3.4993.peg | -
RE3009C | Phosphoadenosine phosphosulfate + Reduced thioredoxin -> 2 H+ + adenosine 3,5-bismonophosphate(4-) + Sulfite + Oxidized thioredoxin | cytosol | - | unknown gene and ECP02999171_RS17635 | -
SERATi: Serine acetyltransferase (EC 2.3.1.30) | Acetyl-CoA + L-serine -> O-Acetyl-L-serine + CoA | cytosol | 2.3.1.30 | 1116047.3.4605_1.peg or 1116047.3.549_4.peg | -
UNK3: 2-keto-4-methylthiobutyrate transamination | 2-keto-4-methylthiobutyrate + L-glutamate -> 2-Oxoglutarate + L-methionine | cytosol | 2.6.1.5, 2.6.1.57 | ECP02999171_RS10015 | -
r0060: L-Serine Ammonia-Lyase Ec:4.3.1.17 | L-serine -> Ammonium + Pyruvate | cytosol | 4.3.1.17 | (ECP02999171_RS17815 or ECP02999171_RS11920 or ECP02999171_RS19565) and (ECP02999171_RS19565 or ECP02999171_RS11920 or ECP02999171_RS17815) | -